Oxford Tomato Core Model (rtsantos3/RiceMM): formylTHF biosynthesis I
Organism: an organism or community that the file does not name
10 reactions.

- Tetrahydrofolate + L-Serine <-> Glycine + H2O + METHYLENE-THF in the mitochondrion. GLYOHMETRANS-RXN:NIL (EC 2.1.2.1), no gene assigned.
- NAD + Tetrahydrofolate + Glycine -> CARBON-DIOXIDE + NH3 + NADH + METHYLENE-THF in the mitochondrion. GCVMULTI-RXN:NIL, no gene assigned.
- 5-METHYL-THF + HOMO-CYS -> Tetrahydrofolate + L-Methionine in the plastid. HOMOCYSMETB12-RXN:5-methyltetrahydrofolate--homocysteine S-methyltransferase (EC 2.1.1.13), no gene assigned.
- L-Serine + Tetrahydrofolate <-> H2O + METHYLENE-THF + Glycine in the plastid. GLYOHMETRANS-RXN:NIL (EC 2.1.2.1), no gene assigned.
- 10-FORMYL-THF + H2O -> Tetrahydrofolate + H+ + Formate in the plastid. FORMYLTHFDEFORMYL-RXN:Formyltetrahydrofolate deformylase (EC 3.5.1.10), no gene assigned.
- Tetrahydrofolate + L-Serine <-> H2O + METHYLENE-THF + Glycine in the cytoplasm. GLYOHMETRANS-RXN:NIL (EC 2.1.2.1), no gene assigned.
- NADH + METHYLENE-THF + H+ -> 5-METHYL-THF + NAD in the cytoplasm. 1.5.1.20-RXN:Methylenetetrahydrofolate reductase (NADPH), no gene assigned.
- HOMO-CYS + 5-METHYL-THF -> L-Methionine + Tetrahydrofolate in the cytoplasm. HOMOCYSMETB12-RXN:5-methyltetrahydrofolate--homocysteine S-methyltransferase (EC 2.1.1.13), no gene assigned.
- NADP + METHYLENE-THF -> NADPH + 5-10-METHENYL-THF in the cytoplasm. METHYLENETHFDEHYDROG-NADP-RXN:Methylenetetrahydrofolate dehydrogenase (NADP+) (EC 1.5.1.5), no gene assigned.
- H2O + 5-10-METHENYL-THF -> 10-FORMYL-THF + H+ in the cytoplasm. METHENYLTHFCYCLOHYDRO-RXN:Methenyltetrahydrofolate cyclohydrolase (EC 3.5.4.9), no gene assigned.